One subsystem of Path2Models BMID000000141497, a genome-scale metabolic model of Acidithiobacillus ferrooxidans (strain ATCC 23270 / DSM 14882 / NCIB 8455): 1 reaction and 1 gene.
The model assigns no subsystems; reactions are grouped by the KEGG pathway of their KEGG reaction, so a group may be only a fragment of its pathway. Arrows are two-way because the pipeline did not curate directions.

1. Linoleoyl-CoA,hydrogen-donor:oxygen oxidoreductase, EC 1.14.19.-, 1.14.19.3
   2 H2O + gamma-linolenate + an oxidized electron acceptor <=> AH2 + linoleate + dioxygen  (intracellular)
   Genes: MetaCyc_GH3S_1960_MONOMER

Subsystem: Linoleic acid metabolism